2015_04_30_model (marichards/methanococcus): Pyrimidine metabolism
Organism: an organism or community that the file does not name
28 reactions and 22 genes.
The model file names no subsystems; reactions are grouped by the subsystem or pathway that their identifiers have in BiGG, VMH, KEGG or MetaCyc, so a group may be only a fragment of its pathway.

1. ATP:nucleoside-diphosphate phosphatransferase, EC 2.7.4.6
   ATP + dUDP <-> ADP + dUTP  (cytosol)
   Genes: mmp0283

2. dUTP nucleotidohydrolase, EC 3.6.1.19, 3.6.1.23
   H2O + dUTP -> PPi + dUMP  (cytosol)
   Genes: mmp1075

3. 5,10-Methylenetetrahydrofolate:dUMP C-methyltransferase, EC 2.1.1.45
   dUMP + 5-10-Methylenetetrahydrofolate -> dTMP + Dihydrofolate  (cytosol)
   Genes: mmp1379 or mmp0986

4. ATP:dTMP phosphotransferase, EC 2.7.4.12, 2.7.4.9
   ATP + dTMP <-> ADP + dTDP  (cytosol)
   Genes: mmp1034

5. ATP:nucleoside-diphosphate phosphatransferase, EC 2.7.4.6
   ATP + dTDP <-> ADP + TTP  (cytosol)
   Genes: mmp0283

6. Cytosine aminohydrolase, EC 3.5.4.1
   H + H2O + Cytosine -> NH3 + Uracil  (cytosol)
   Genes: mmp0869

7. UMP:pyrophosphate phosphoribosyltransferase, EC 2.4.2.9
   Uracil + PRPP -> PPi + UMP  (cytosol)
   Genes: mmp0680

8. ATP:nucleoside-phosphate phosphotransferase, EC 2.7.4.4, 2.7.4.14, 2.7.4.22, 2.7.4.-
   ATP + UMP -> ADP + UDP  (cytosol)
   Genes: mmp0385

9. Uracil hydro-lyase (adding D-ribose 5-phosphate), EC 4.2.1.70
   ribose-5-phosphate + Uracil -> H2O + Pseudouridine_5'-phosphate  (cytosol)
   Genes: mmp0268

10. ATP:nucleoside-diphosphate phosphatransferase, EC 2.7.4.6
   ATP + UDP <-> ADP + UTP  (cytosol)
   Genes: mmp0283

11. UTP:ammonia ligase(ADP-forming), EC 6.3.4.2
   ATP + NH3 + UTP <-> 2 H + Phosphate + ADP + CTP  (cytosol)
   Genes: mmp0893

12. ATP:nucleoside-diphosphate phosphatransferase, EC 2.7.4.6
   ATP + CDP <-> ADP + CTP  (cytosol)
   Genes: mmp0283

13. Ribonucleotide reductase: CTP, EC 1.17.4.2
   Reduced thioredoxin + CTP -> Oxidized thioredoxin + H2O + dCTP  (cytosol)
   Genes: mmp0227

14. ATP:nucleoside-diphosphate phosphatransferase, EC 2.7.4.6
   ATP + dCDP <-> ADP + dCTP  (cytosol)
   Genes: mmp0283

15. TRDR, EC 1.6.4.5, 1.8.1.9
   H + Oxidized thioredoxin + NADPH <-> Reduced thioredoxin + NADP  (cytosol)
   Genes: mmp0959

16. Ribonucleotide reductase: UTP, EC 1.17.4.2
   Reduced thioredoxin + UTP -> Oxidized thioredoxin + H2O + dUTP  (cytosol)
   Genes: mmp0227

17. UTP:ammonia ligase(ADP-forming), EC 6.3.4.2
   H2O + ATP + L-Glutamine + UTP -> 2 H + Phosphate + ADP + CTP + L-Glutamate  (cytosol)
   Genes: mmp0893

18. P1,P4-Bis(5'-nucleosyl)-tetraphosphate nucleotidohydrolase, EC 3.6.1.17
   H2O + UppppU -> UMP + UTP  (cytosol)
   Genes: mmp0331

19. ATP:CMP phosphotransferase, EC 2.7.4.14
   ATP + dCMP <-> ADP + dCDP  (cytosol)
   Genes: mmp0626

20. ATP:CMP phosphotransferase, EC 2.7.4.14
   ATP + CMP <-> ADP + CDP  (cytosol)
   Genes: mmp0626

21. 5-Methylcytosine aminohydrolase, EC 3.5.4.1
   H + H2O + 5-Methylcytosine -> NH3 + Thymine  (cytosol)
   Genes: mmp0869

22. (S)-Dihydroorotate amidohydrolase, EC 3.5.2.3
   H2O + S-Dihydroorotate <-> H + N-Carbamoyl-L-aspartate  (cytosol)
   Genes: mmp1009

23. Carbon-dioxide:L-glutamine amido-ligase (ADP-forming,, EC 6.3.5.5
   H2O + 2 ATP + H2CO3 + L-Glutamine -> H + Phosphate + 2 ADP + L-Glutamate + Carbamoylphosphate  (cytosol)
   Genes: mmp1589 and mmp1013

24. Carbamoyl-phosphate:L-aspartate carbamoyltransferase, EC 2.1.3.2
   L-Aspartate + Carbamoylphosphate -> 2 H + Phosphate + N-Carbamoyl-L-aspartate  (cytosol)
   Genes: mmp1104 or mmp1659

25. ITP:cytidine 5'-phosphotransferase, EC 2.7.1.48
   ITP + Cytidine <-> CMP + IDP  (cytosol)
   Genes: mmp0626

26. (S)-Dihydroorotate:(acceptor) oxidoreductase, EC 1.3.1.14, 1.3.99.11, 1.3.3.2
   NAD + S-Dihydroorotate <-> H + NADH + Orotate  (cytosol)

27. Orotidine-5'-phosphate:pyrophosphate phosphoribosyltransferase, EC 2.4.2.10
   PRPP + Orotate -> PPi + Orotidylic_acid  (cytosol)
   Genes: mmp0079 or mmp1492

28. Orotidine-5'-phosphate carboxy-lyase, EC 4.1.1.23
   H + Orotidylic_acid -> CO2 + UMP  (cytosol)
   Genes: mmp0602

Genes: mmp0283, mmp1104, mmp1659, mmp0602, mmp0869, mmp0331, mmp1075, mmp0626, mmp0893, mmp0680, mmp0227, mmp0268, mmp1034, mmp1379, mmp0986, mmp1009, mmp1589, mmp1013, mmp0959, mmp0079, mmp1492, mmp0385